allOutput (diCenzo-GC/S_meliloti_pSymA_swapping): D-Glutamine and D-glutamate metabolism
Organism: an organism or community that the file does not name
3 reactions and 3 genes.
The model file names no subsystems; reactions are grouped by the subsystem or pathway that their identifiers have in BiGG, VMH, KEGG or MetaCyc, so a group may be only a fragment of its pathway.

- L-Glutamate <=> D-Glutamate in the cytosol. L-Glutamate racemase (EC 5.1.1.3), encoded by Annotation_Ak83.CDS.12511.
- ATP + D-Glutamate + UDP-N-acetylmuramoyl-L-alanine => H+ + Phosphate + ADP + UDP-N-acetylmuramoyl-L-alanyl-D-glutamate in the cytosol. UDP-N-acetylmuramoyl-L-alanine:D-glutamate ligase(ADP-forming) (EC 6.3.2.9), encoded by Annotation_Ak83.CDS.12965.
- ATP + L-Alanine + UDP-MurNAc => H+ + Phosphate + ADP + UDP-N-acetylmuramoyl-L-alanine in the cytosol. UDP-N-acetylmuramate:L-alanine ligase (ADP-forming) (EC 6.3.2.8), encoded by Annotation_Ak83.CDS.12962.

Genes: Annotation_Ak83.CDS.12511, Annotation_Ak83.CDS.12965, Annotation_Ak83.CDS.12962